cholesterol degradation to androstenedione I (cholesterol oxidase) in an organism or community that the file does not name
Subsystem of GCA_000828055.2 (dienerlab/2026_strain_course), a genome-scale metabolic model of an organism or community that the file does not name. It holds 41 reactions and 10 genes.

1. Succinyl-CoA:acetyl-CoA C-acyltransferase (rxn00598_c0), EC 2.3.1.16, 2.3.1.9
   CoA + 3-Oxoadipyl-CoA => Acetyl-CoA + Succinyl-CoA  (cytosol)
   Genes: CP010523_2_1381 or CP010523_2_2150 or CP010523_2_2710 or CP010523_2_2763 or CP010523_2_2782 or CP010523_2_4885 or CP010523_2_843
   KEGG R00829; MetaNetX MNXR94967

2. acetyl-CoA:propanoyl-CoA 2-C-acetyltransferase (rxn00676_c0), EC 2.3.1.16, 2.3.1.9
   Acetyl-CoA + Propionyl-CoA <=> CoA + 2-Methylacetoacetyl-CoA  (cytosol)
   Genes: CP010523_2_1381 or CP010523_2_2150 or CP010523_2_2710 or CP010523_2_2763 or CP010523_2_2782 or CP010523_2_4885 or CP010523_2_843
   KEGG R00927; MetaNetX MNXR95195

3. butanoyl-CoA:acetyl-CoA C-butanoyltransferase (rxn00874_c0), EC 2.3.1.16, 2.3.1.9
   Acetyl-CoA + Butyryl-CoA <=> CoA + 3-Oxohexanoyl-CoA  (cytosol)
   Genes: CP010523_2_1381 or CP010523_2_2150 or CP010523_2_2710 or CP010523_2_2763 or CP010523_2_2782 or CP010523_2_4885 or CP010523_2_843
   KEGG R01177; MetaNetX MNXR95196

4. (S)-Hydroxyhexanoyl-CoA:NAD+ oxidoreductase (rxn03249_c0), EC 1.1.1.35
   NAD + (S)-Hydroxyhexanoyl-CoA <=> H+ + NADH + 3-Oxohexanoyl-CoA  (cytosol)
   Genes: CP010523_2_1382 or CP010523_2_2784 or CP010523_2_4884
   KEGG R04748; MetaNetX MNXR100543

5. Octanoyl-CoA:acetyl-CoA C-acyltransferase (rxn02680_c0), EC 2.3.1.16, 2.3.1.9
   Acetyl-CoA + Octanoyl-CoA <=> CoA + 3-Oxodecanoyl-CoA  (cytosol)
   Genes: CP010523_2_1381 or CP010523_2_2150 or CP010523_2_2710 or CP010523_2_2763 or CP010523_2_2782 or CP010523_2_4885 or CP010523_2_843
   KEGG R03778; MetaNetX MNXR95198

6. (S)-Hydroxydecanoyl-CoA:NAD+ oxidoreductase (rxn03244_c0), EC 1.1.1.35
   NAD + (S)-Hydroxydecanoyl-CoA <=> H+ + NADH + 3-Oxodecanoyl-CoA  (cytosol)
   Genes: CP010523_2_1382 or CP010523_2_2784 or CP010523_2_4884
   KEGG R04743; MetaNetX MNXR100545

7. myristoyl-CoA:acetylCoA C-myristoyltransferase (rxn02804_c0), EC 2.3.1.16, 2.3.1.9
   Acetyl-CoA + Myristoyl-CoA <=> CoA + 3-Oxopalmitoyl-CoA  (cytosol)
   Genes: CP010523_2_1381 or CP010523_2_2150 or CP010523_2_2710 or CP010523_2_2763 or CP010523_2_2782 or CP010523_2_4885 or CP010523_2_843
   KEGG R03991; MetaNetX MNXR95203

8. (S)-3-Hydroxyhexadecanoyl-CoA:NAD+ oxidoreductase (rxn03239_c0), EC 1.1.1.35
   NAD + (S)-3-Hydroxyhexadecanoyl-CoA <=> H+ + NADH + 3-Oxopalmitoyl-CoA  (cytosol)
   Genes: CP010523_2_1382 or CP010523_2_2784 or CP010523_2_4884
   KEGG R04737; MetaNetX MNXR100548

9. Decanoyl-CoA:acetyl-CoA C-acyltransferase (rxn03243_c0), EC 2.3.1.16, 2.3.1.9
   Acetyl-CoA + Decanoyl-CoA <=> CoA + 3-Oxododecanoyl-CoA  (cytosol)
   Genes: CP010523_2_1381 or CP010523_2_2150 or CP010523_2_2710 or CP010523_2_2763 or CP010523_2_2782 or CP010523_2_4885 or CP010523_2_843
   KEGG R04742; MetaNetX MNXR95200

10. (S)-3-Hydroxydodecanoyl-CoA:NAD+ oxidoreductase (rxn03242_c0), EC 1.1.1.35
   NAD + (S)-3-Hydroxydodecanoyl-CoA <=> H+ + NADH + 3-Oxododecanoyl-CoA  (cytosol)
   Genes: CP010523_2_1382 or CP010523_2_2784 or CP010523_2_4884
   KEGG R04741; MetaNetX MNXR100546

11. Hexanoyl-CoA:acetyl-CoA C-acyltransferase (rxn03248_c0), EC 2.3.1.16, 2.3.1.9
   Acetyl-CoA + Hexanoyl-CoA <=> CoA + 3-Oxooctanoyl-CoA  (cytosol)
   Genes: CP010523_2_1381 or CP010523_2_2150 or CP010523_2_2710 or CP010523_2_2763 or CP010523_2_2782 or CP010523_2_4885 or CP010523_2_843
   KEGG R04747; MetaNetX MNXR109092

12. (S)-Hydroxyoctanoyl-CoA:NAD+ oxidoreductase (rxn03246_c0), EC 1.1.1.35
   NAD + (S)-Hydroxyoctanoyl-CoA <=> H+ + NADH + 3-Oxooctanoyl-CoA  (cytosol)
   Genes: CP010523_2_1382 or CP010523_2_2784 or CP010523_2_4884
   KEGG R04745; MetaNetX MNXR100544

13. rxn03796 (rxn03796_c0), EC 2.3.1.16, 2.3.1.9
   CoA + Benzoyl acetyl-CoA <=> H+ + Acetyl-CoA + Benzoyl-CoA  (cytosol)
   Genes: CP010523_2_1381 or CP010523_2_2150 or CP010523_2_2710 or CP010523_2_2763 or CP010523_2_2782 or CP010523_2_4885 or CP010523_2_843
   KEGG R05506; MetaNetX MNXR109642

14. Acyl-CoA:acetyl-CoA C-acyltransferase (rxn05831_c0), EC 2.3.1.16, 2.3.1.9
   Acetyl-CoA + Acyl-CoA <=> CoA + 3-Oxoacyl-CoA  (cytosol)
   Genes: CP010523_2_1381 or CP010523_2_2150 or CP010523_2_2710 or CP010523_2_2763 or CP010523_2_2782 or CP010523_2_4885 or CP010523_2_843
   KEGG R00391; MetaNetX MNXR100928

15. (3S)-3-Hydroxyacyl-CoA:NAD+ oxidoreductase (rxn06037_c0), EC 1.1.1.35
   NAD + (S)-3-Hydroxyacyl-CoA <=> H+ + NADH + 3-Oxoacyl-CoA  (cytosol)
   Genes: CP010523_2_1382 or CP010523_2_2784 or CP010523_2_4884
   KEGG R01778; MetaNetX MNXR100551

16. Lauroyl-CoA:acetyl-CoA C-acyltransferase (rxn06510_c0), EC 2.3.1.16, 2.3.1.9
   Acetyl-CoA + Lauroyl-CoA <=> CoA + 3-Oxotetradecanoyl-CoA  (cytosol)
   Genes: CP010523_2_1381 or CP010523_2_2150 or CP010523_2_2710 or CP010523_2_2763 or CP010523_2_2782 or CP010523_2_4885 or CP010523_2_843
   KEGG R03858; MetaNetX MNXR95201

17. (S)-3-Hydroxytetradecanoyl-CoA:NAD+ oxidoreductase (rxn06777_c0), EC 1.1.1.35
   H+ + NADH + 3-Oxotetradecanoyl-CoA => NAD + (S)-3-Hydroxytetradecanoyl-CoA  (cytosol)
   Genes: CP010523_2_1382 or CP010523_2_2784 or CP010523_2_4884
   KEGG R04739; MetaNetX MNXR100547

18. rxn07681 (rxn07681_c0), EC 2.3.1.16, 2.3.1.9
   Acetyl-CoA + OPC6-CoA <=> CoA + 3-Oxo-OPC8-CoA  (cytosol)
   Genes: CP010523_2_1381 or CP010523_2_2150 or CP010523_2_2710 or CP010523_2_2763 or CP010523_2_2782 or CP010523_2_4885 or CP010523_2_843
   KEGG R07891; MetaNetX MNXR111474

19. rxn07680 (rxn07680_c0), EC 1.1.1.35
   NAD + 3-Hydroxy-OPC8-CoA <=> H+ + NADH + 3-Oxo-OPC8-CoA  (cytosol)
   Genes: CP010523_2_1382 or CP010523_2_2784 or CP010523_2_4884
   KEGG R07890; MetaNetX MNXR111473

20. rxn07685 (rxn07685_c0), EC 2.3.1.16, 2.3.1.9
   Acetyl-CoA + OPC4-CoA <=> CoA + 3-Oxo-OPC6-CoA  (cytosol)
   Genes: CP010523_2_1381 or CP010523_2_2150 or CP010523_2_2710 or CP010523_2_2763 or CP010523_2_2782 or CP010523_2_4885 or CP010523_2_843
   KEGG R07895; MetaNetX MNXR111478

21. rxn07684 (rxn07684_c0), EC 1.1.1.35
   NAD + 3-Hydroxy-OPC6-CoA <=> H+ + NADH + 3-Oxo-OPC6-CoA  (cytosol)
   Genes: CP010523_2_1382 or CP010523_2_2784 or CP010523_2_4884
   KEGG R07894; MetaNetX MNXR111477

22. rxn07689 (rxn07689_c0), EC 2.3.1.16, 2.3.1.9
   Acetyl-CoA + (+)-7-Isojasmonic acid CoA <=> CoA + 3-Oxo-OPC4-CoA  (cytosol)
   Genes: CP010523_2_1381 or CP010523_2_2150 or CP010523_2_2710 or CP010523_2_2763 or CP010523_2_2782 or CP010523_2_4885 or CP010523_2_843
   KEGG R07899; MetaNetX MNXR111482

23. rxn07688 (rxn07688_c0), EC 1.1.1.35
   NAD + 3-Hydroxy-OPC4-CoA <=> H+ + NADH + 3-Oxo-OPC4-CoA  (cytosol)
   Genes: CP010523_2_1382 or CP010523_2_2784 or CP010523_2_4884
   KEGG R07898; MetaNetX MNXR111481

24. rxn07727 (rxn07727_c0), EC 2.3.1.16, 2.3.1.9
   Acetyl-CoA + (4Z,7Z,10Z,13Z,16Z,19Z)-Docosahexaenoyl-CoA <=> CoA + (6Z,9Z,12Z,15Z,18Z,21Z)-3-Oxotetracosahexa-6,9,12,15,18,21-enoyl-CoA  (cytosol)
   Genes: CP010523_2_1381 or CP010523_2_2150 or CP010523_2_2710 or CP010523_2_2763 or CP010523_2_2782 or CP010523_2_4885 or CP010523_2_843
   KEGG R07937; MetaNetX MNXR111520

25. rxn07743 (rxn07743_c0), EC 2.3.1.16, 2.3.1.9
   Acetyl-CoA + (4Z,7Z,10Z,13Z,16Z)-Docosapentaenoyl-CoA <=> CoA + (6Z,9Z,12Z,15Z,18Z)-3-Oxotetracosapenta-6,9,12,15,18-enoyl-CoA  (cytosol)
   Genes: CP010523_2_1381 or CP010523_2_2150 or CP010523_2_2710 or CP010523_2_2763 or CP010523_2_2782 or CP010523_2_4885 or CP010523_2_843
   KEGG R07953; MetaNetX MNXR111536

26. 7-methyl-3-oxo-6-octenoyl-CoA:acetyl-CoA C-acyltransferase (rxn07880_c0), EC 2.3.1.16, 2.3.1.9
   CoA + 7-Methyl-3-oxo-6-octenoyl-CoA <=> Acetyl-CoA + 5-Methylhex-4-enoyl-CoA  (cytosol)
   Genes: CP010523_2_1381 or CP010523_2_2150 or CP010523_2_2710 or CP010523_2_2763 or CP010523_2_2782 or CP010523_2_4885 or CP010523_2_843
   KEGG R08091; MetaNetX MNXR111670

27. 3-methylcrotonyl-CoA:acetyl-CoA C-acyltransferase (rxn07884_c0), EC 2.3.1.16, 2.3.1.9
   CoA + 5-Methyl-3-oxo-4-hexenoyl-CoA <=> H+ + Acetyl-CoA + Dimethylacryloyl-CoA  (cytosol)
   Genes: CP010523_2_1381 or CP010523_2_2150 or CP010523_2_2710 or CP010523_2_2763 or CP010523_2_2782 or CP010523_2_4885 or CP010523_2_843
   KEGG R08095; MetaNetX MNXR111674

28. (S)-3-Hydroxybutanoyl-CoA:NAD+ oxidoreductase (rxn01451_c0), EC 1.1.1.35
   NAD + (S)-3-Hydroxybutyryl-CoA <=> H+ + NADH + Acetoacetyl-CoA  (cytosol)
   Genes: CP010523_2_1382 or CP010523_2_2784 or CP010523_2_4884
   KEGG R01975; MetaNetX MNXR100541

29. 3alpha,7alpha,24-trihydroxy-5beta-cholestanoyl-CoA:NAD+ oxidoreductase (rxn03287_c0), EC 1.1.1.35
   NAD + 3alpha,7alpha,24-Trihydroxy-5beta-cholestanoyl-CoA <=> H+ + NADH + 3alpha,7alpha-Dihydroxy-5beta-24-oxocholestanoyl-CoA  (cytosol)
   Genes: CP010523_2_1382 or CP010523_2_2784 or CP010523_2_4884
   KEGG R04810; MetaNetX MNXR109134

30. acetyl-CoA C-acyltransferase, putative / 3-ketoacyl-CoA thiolase, putative (rxn03288_c0), EC 2.3.1.16, 2.3.1.9
   CoA + 3alpha,7alpha-Dihydroxy-5beta-24-oxocholestanoyl-CoA => Propionyl-CoA + Chenodeoxyglycocholoyl-CoA  (cytosol)
   Genes: CP010523_2_1381 or CP010523_2_2150 or CP010523_2_2710 or CP010523_2_2763 or CP010523_2_2782 or CP010523_2_4885 or CP010523_2_843

31. 3alpha,7alpha,12alpha-trihydroxy-5beta-cholanoyl-CoA:propanoyl-CoA C-acyltransferase (rxn02639_c0), EC 2.3.1.176
   Propionyl-CoA + Choloyl-CoA <=> CoA + 3alpha,7alpha,12alpha-Trihydroxy-5beta-24-oxocholestanoyl-CoA  (cytosol)
   Genes: CP010523_2_2710 or CP010523_2_2782 or CP010523_2_4885 or CP010523_2_843
   KEGG R03719; MetaNetX MNXR108369

32. 3alpha,7alpha,12alpha,24-tetrahydroxy-5beta-cholestanoyl-CoA:NAD+ oxidoreductase (rxn03289_c0), EC 1.1.1.35
   NAD + 3alpha,7alpha,12alpha,24-Tetrahydroxy-5beta-cholestanoyl-CoA <=> H+ + NADH + 3alpha,7alpha,12alpha-Trihydroxy-5beta-24-oxocholestanoyl-CoA  (cytosol)
   Genes: CP010523_2_1382 or CP010523_2_2784 or CP010523_2_4884
   KEGG R04812; MetaNetX MNXR109136

33. 3alpha,7alpha,12alpha,24-tetrahydroxy-5beta-cholestanoyl-CoA:NAD+ oxidoreductase (rxn15495_c0), EC 1.1.1.35
   NAD + (24R,25R)-3alpha,7alpha,12alpha,24-Tetrahydroxy-5beta-cholestan-26- oyl-CoA <=> H+ + NADH + 3alpha,7alpha,12alpha-Trihydroxy-5beta-24-oxocholestanoyl-CoA  (cytosol)
   Genes: CP010523_2_1382 or CP010523_2_2784 or CP010523_2_4884

34. 4,8,12-Trimethyltridecanoyl-CoA:propanoyl-CoA C2-4,8,12-trimethyltridecanoyltransferase (rxn03636_c0), EC 2.3.1.176
   Propionyl-CoA + 4,8,12-Trimethyltridecanoyl-CoA <=> CoA + 3-Oxopristanoyl-CoA  (cytosol)
   Genes: CP010523_2_2710 or CP010523_2_2782 or CP010523_2_4885 or CP010523_2_843
   KEGG R05330; MetaNetX MNXR109488

35. Propanoyl-CoA:acetyl-CoA C-acyltransferase (rxn14138_c0), EC 2.3.1.176
   Propionyl-CoA + Chenodeoxycholoyl-CoA <=> CoA + 3alpha,7alpha-Dihydroxy-5beta-24-oxocholestanoyl-CoA  (cytosol)
   Genes: CP010523_2_2710 or CP010523_2_2782 or CP010523_2_4885 or CP010523_2_843
   KEGG R04811; MetaNetX MNXR109135

36. (3S)-3-Hydroxyacyl-CoA:NAD+ oxidoreductase (rxn03860_c0), EC 1.1.1.35
   NAD + (Hydroxymethylphenyl)succinyl-CoA <=> H+ + NADH + Benzoylsuccinyl-CoA  (cytosol)
   Genes: CP010523_2_1382 or CP010523_2_2784 or CP010523_2_4884
   KEGG R05575; MetaNetX MNXR109693

37. (S)-3-hydroxyacyl-CoA:NAD+ oxidoreductase (rxn04750_c0), EC 1.1.1.35
   H+ + NADH + 3-Oxoadipyl-CoA => NAD + (3S)-3-Hydroxyadipyl-CoA  (cytosol)
   Genes: CP010523_2_1382 or CP010523_2_2784 or CP010523_2_4884
   KEGG R06941; MetaNetX MNXR100555

38. 3-hydroxy-5-methylhex-4-enoyl-CoA:NAD+ oxidoreductase (rxn07883_c0), EC 1.1.1.35
   NAD + 3-Hydroxy-5-methylhex-4-enoyl-CoA <=> H+ + NADH + 5-Methyl-3-oxo-4-hexenoyl-CoA  (cytosol)
   Genes: CP010523_2_1382 or CP010523_2_2784 or CP010523_2_4884
   KEGG R08094; MetaNetX MNXR111673

39. 3-hydroxyacyl-CoA dehydrogenase (3-oxooctadecanoyl-CoA) (rxn08700_c0), EC 1.1.1.35
   NAD + (S)-3-Hydroxyoctadecanoyl-CoA => H+ + NADH + 3-Oxostearoyl-CoA  (cytosol)
   Genes: CP010523_2_1382 or CP010523_2_2784 or CP010523_2_4884

40. 3-ketoacyl-CoA thiolase (rxn08767_c0), EC 2.3.1.16, 2.3.1.9
   CoA + 3-Oxostearoyl-CoA => H+ + Acetyl-CoA + Palmitoyl-CoA  (cytosol)
   Genes: CP010523_2_1381 or CP010523_2_2150 or CP010523_2_2710 or CP010523_2_2763 or CP010523_2_2782 or CP010523_2_4885 or CP010523_2_843

41. 3-Hydroxy-2-methylpropanoate:NAD+ oxidoreductase (rxn15510_c0), EC 1.1.1.35
   NAD + (2R)-3-hydroxy-2-methylpropanoate <=> H+ + NADH + (2S)-2-methyl-3-oxopropanoate  (cytosol)
   Genes: CP010523_2_1382 or CP010523_2_2784 or CP010523_2_4884